1261068.4 (emmamglass/bacterialvaginosis_interactions): Thiamine metabolism
Organism: Gardnerella vaginalis JCP8151B
6 reactions and 4 genes.
The model file names no subsystems; reactions are grouped by the subsystem or pathway that their identifiers have in BiGG, VMH, KEGG or MetaCyc, so a group may be only a fragment of its pathway.
Gene identifiers with a prefix, such as gvg:HMPREF0421_20209, appear to be sequence matches in KEGG and can belong to other species.

1. Hydroxymethylpyrimidine Kinase (Phosphorylating) (rxn28046_c), EC 2.7.1.49
   Toxopyrimidine + ATP <-> ADP + H+ + 4-Amino-5-phosphomethyl-2-methylpyrimidine  (cytosol)
   Genes: gvg:HMPREF0421_20209

2. Hydroxymethylpyrimidine Phosphokinase (rxn28109_c), EC 2.7.4.7
   4-Amino-5-phosphomethyl-2-methylpyrimidine + ATP <-> 4-Amino-2-methyl-5-diphosphomethylpyrimidine + ADP  (cytosol)
   Genes: gvg:HMPREF0421_20209

3. Hydroxyethylthiazole Kinase (rxn31983_c), EC 2.7.1.50
   4-Methyl-5--2-hydroxyethyl-thiazole + ATP <-> 4-Methyl-5--2-phosphoethyl-thiazole + ADP + H+  (cytosol)
   Genes: gvh:HMPREF9231_0090

4. Thiamine Pyrophosphokinase (rxn32226_c), EC 2.7.6.2
   Thiamin + ATP <-> TPP + AMP + H+  (cytosol)
   Genes: gvg:HMPREF0421_21167

5. Thiamin Diphosphate Phosphohydrolase (rxn31790_c), EC 3.6.1.15
   H2O + TPP <-> Phosphate + H+ + Thiamine phosphate  (cytosol)
   Genes: psuu:Psuf_007680

6. Rxnqt-4191.D (rxn33098_c), EC 3.1.3.-, 3.1.3.100, 3.1.3.2
   Thiamine phosphate + H2O -> Phosphate + H+ + Thiamin  (cytosol)
   Genes: psuu:Psuf_007680

Genes: gvg:HMPREF0421_21167, psuu:Psuf_007680, gvg:HMPREF0421_20209, gvh:HMPREF9231_0090